Pathway: Nitrotoluene degradation - Arthrobacter sp. FB24
KEGG pathway art00633
Organism: Arthrobacter sp. FB24 (Prokaryotes > Bacteria > Actinomycetota > Arthrobacter)
Genes are placed on KEGG's reference pathway by orthology. The organism may not use every step.
Class: Metabolism > Xenobiotics biodegradation and metabolism

## Reactions
* Trinitrotoluene => 4-Hydroxylamino-2,6-dinitrotoluene. Trinitrotoluene + 2 NADPH + 2 H+ <=> 4-Hydroxylamino-2,6-dinitrotoluene + 2 NADP+ + H2O (R08014, EC 1.-.-.-). Catalysed by N-ethylmaleimide reductase: Arth_0881.
* Trinitrotoluene => 4-Hydroxylamino-2,6-dinitrotoluene. Trinitrotoluene + 2 NADH + 2 H+ <=> 4-Hydroxylamino-2,6-dinitrotoluene + 2 NAD+ + H2O (R08017, EC 1.-.-.-). Catalysed by N-ethylmaleimide reductase: Arth_0881.
* Trinitrotoluene => 2-Hydroxylamino-4,6-dinitrotoluene. Trinitrotoluene + 2 NADH + 2 H+ <=> 2-Hydroxylamino-4,6-dinitrotoluene + 2 NAD+ + H2O (R08042, EC 1.-.-.-). Catalysed by N-ethylmaleimide reductase: Arth_0881.
